Transport, Mitochondrial in an organism or community that the file does not name
Subsystem of bin37.mdl (vicru93/Community-scale-metabolic-modelling-in-AD), a genome-scale metabolic model of an organism or community that the file does not name. It holds 3 reactions and 4 genes.
The model file names no subsystems; reactions are grouped by the subsystem or pathway that their identifiers have in BiGG, VMH, KEGG or MetaCyc, so a group may be only a fragment of its pathway.

reaction | equation | compartment | EC | gene rule | PMID
rxn05312_c0: Inorganic phosphate transporter | Phosphate [cytosol] + H+ [cytosol] → Phosphate [extracellular space] + H+ [extracellular space] | several | 2.A.20.-.- | bin37.fa_assembly.RAST.CDS.1459_mRNA and bin37.fa_assembly.RAST.CDS.1459 and bin37.fa_assembly.RAST.CDS.2188_mRNA and bin37.fa_assembly.RAST.CDS.2188 | -
rxn08428_c0: ethanol transport via diffusion (extracellular to periplasm) | Ethanol [cytosol] ⇌ Ethanol [extracellular space] | several | - | - | -
rxn08032_c0: acetaldehyde transport via diffusion (extracellular to periplasm) | Acetaldehyde [cytosol] ⇌ Acetaldehyde [extracellular space] | several | - | - | -